# Carbapenem biosynthesis - Sphingorhabdus sp. SMR4y
KEGG pathway sfla00332
Organism: Sphingorhabdus sp. SMR4y (Prokaryotes > Bacteria > Alphaproteobacteria > Sphingorhabdus)
Derived from the reference map by orthology, which does not show that the pathway is active here.
Class: Metabolism > Biosynthesis of other secondary metabolites

## Reactions
L-Glutamate => L-Glutamyl 5-phosphate. ATP + L-Glutamate <=> ADP + L-Glutamyl 5-phosphate (R00239, EC 2.7.2.11). Catalysed by glutamate 5-kinase: proB (SPHFLASMR4Y_01644), proB (SPHFLASMR4Y_01862).
L-Glutamyl 5-phosphate => L-Glutamate 5-semialdehyde. L-Glutamate 5-semialdehyde + Orthophosphate + NADP+ <=> L-Glutamyl 5-phosphate + NADPH + H+ (R03313, EC 1.2.1.41). Catalysed by glutamate-5-semialdehyde dehydrogenase: proA (SPHFLASMR4Y_02511).
